CH8-bin.7 (IdunBurgos/Enrichment_cultures_GEM_analysis): Inorganic Ion Transport and Metabolism
Organism: an organism or community that the file does not name
23 reactions and 2 genes.
The model file names no subsystems; reactions are grouped by the subsystem or pathway that their identifiers have in BiGG, VMH, KEGG or MetaCyc, so a group may be only a fragment of its pathway.

- Cadmium [periplasm] → Cadmium [cytosol]. Cadmium (+2) transport in via permease (no H+), no gene assigned.
- Copper [periplasm] → Copper [cytosol]. Copper transport in via permease (no H+), no gene assigned.
- ATP [cytosol] + Fe-enterobactin [periplasm] + H2O [cytosol] → ADP [cytosol] + Fe-enterobactin [cytosol] + H+ [cytosol] + Phosphate [cytosol]. Fe-enterobactin transport via ABC system (periplasm) (EC 3.6.3.34), no gene assigned.
- FADH2 + 2 Fe-enterobactin → 2 Enterochelin + FAD + 2 Fe2+ + 2 H+ in the cytosol. Fe-enterobactin reduction (Fe(III)-unloading), no gene assigned.
- Enterochelin [periplasm] + H+ [periplasm] → Enterochelin [extracellular space] + H+ [cytosol]. Enterochelin transport (secretion periplasm), no gene assigned.
- Enterochelin + Iron (Fe3+) → Fe-enterobactin in the extracellular space. Enterobactin Fe(III) binding (spontaneous), spontaneous (no gene).
- Nitrous oxide [periplasm] ⇌ Nitrous oxide [cytosol]. Nitrious oxide transport (diffusion), spontaneous (no gene).
- Ammonium [periplasm] ⇌ Ammonium [cytosol]. Ammonia reversible transport (periplasm), spontaneous (no gene).
- Nitrite [cytosol] + Nitrate [periplasm] → Nitrite [periplasm] + Nitrate [cytosol]. Nitrate transport in via nitrite antiport (periplasm), no gene assigned.
- L-Arginine + NADPH + O2 → H2O + NADP+ + N-(omega)-Hydroxyarginine in the cytosol. Nitric Oxide Synthase (intermediate forming), no gene assigned.
- NADPH + 2 N-(omega)-Hydroxyarginine + O2 ⇌ 2 L-Citrulline + 3 H+ + NADP+ + 2 Nitric oxide in the cytosol. N-omega-Hydroxyarginine NADPH oxygen oxidoreductase, no gene assigned.
- Nitric oxide [periplasm] ⇌ Nitric oxide [cytosol]. NO transport (diffusion), spontaneous (no gene).
- O2 [periplasm] ⇌ O2 [cytosol]. O2 transport via diffusion (periplasm), spontaneous (no gene).
- H+ [periplasm] + Phosphate [periplasm] → H+ [cytosol] + Phosphate [cytosol]. Phosphate reversible transport via symport (periplasm), no gene assigned.
- ATP [cytosol] + H2O [cytosol] + Salmochelin-S4-Fe-III [periplasm] → ADP [cytosol] + H+ [cytosol] + Phosphate [cytosol] + Salmochelin-S4-Fe-III [cytosol]. Salmochelin S4 Fe III transport via ABC system periplasm, no gene assigned.
- FADH2 + 2 Salmochelin-S4-Fe-III → FAD + 2 Fe2+ + 4 H+ + 2 Salmochelin-S4 in the cytosol. Salmochelin S4 Fe III reduction Fe III unloading, no gene assigned.
- H+ [periplasm] + Salmochelin-S4 [periplasm] → H+ [cytosol] + Salmochelin-S4 [extracellular space]. Salmochelin S4 transport secretion periplasm, no gene assigned.
- Iron (Fe3+) + Salmochelin-S4 → Salmochelin-S4-Fe-III in the extracellular space. Salmochelin S4 Fe III binding spontaneous, spontaneous (no gene).
- ATP [cytosol] + H2O [cytosol] + Selenate [periplasm] → ADP [cytosol] + H+ [cytosol] + Phosphate [cytosol] + Selenate [cytosol]. Selenatenate transport via ABC system (periplasm), encoded by gene116.
- ATP [cytosol] + H2O [cytosol] + Sulfate [periplasm] → ADP [cytosol] + H+ [cytosol] + Phosphate [cytosol] + Sulfate [cytosol]. Sulfate transport via ABC system (periplasm) (EC 3.6.3.25), encoded by gene116.
- ATP [cytosol] + H2O [cytosol] + Thiosulfate [periplasm] → ADP [cytosol] + H+ [cytosol] + Phosphate [cytosol] + Thiosulfate [cytosol]. Thiosulfate transport via ABC system (periplasm) (EC 3.6.3.25), encoded by gene116.
- ATP [cytosol] + H2O [cytosol] + Zinc [cytosol] → ADP [cytosol] + H+ [cytosol] + Phosphate [cytosol] + Zinc [periplasm]. Zinc (Zn+2) ABC transporter, efflux (periplasm) (EC 3.6.3.5), encoded by gene719.
Boundary reactions, extracellular space, both ways: Selenate.

Genes: gene116, gene719